EMBL GEMs Cryptobacterium curtum DSM 15641: Cofactor and Prosthetic Group Biosynthesis
Organism: Cryptobacterium curtum DSM 15641
92 reactions and 65 genes.
The model file names no subsystems; reactions are grouped by the subsystem or pathway that their identifiers have in BiGG, VMH, KEGG or MetaCyc, so a group may be only a fragment of its pathway.

1. 5'-deoxyadenosine nuclosidase (5DOAN)
   5'-Deoxyadenosine + H2O -> 5'-deoxyribose + Adenine  (cytosol)
   Genes: WP_015778660.1

2. 4-aminobenzoate synthase (ADCL), EC 4.1.3.38
   4-amino-4-deoxychorismate -> 4-Aminobenzoate + H+ + Pyruvate  (cytosol)
   Genes: WP_012802921.1

3. Dihydropteroate synthase (DHPS2), EC 2.5.1.15
   4-Aminobenzoate + 6-hydroxymethyl-dihydropterin pyrophosphate -> Dihydropteroate + Diphosphate  (cytosol)
   Genes: WP_012802639.1

4. Dihydrofolate synthase (DHFS), EC 6.3.2.17
   ATP + Dihydropteroate + L-Glutamate -> ADP + 7,8-Dihydrofolate + H+ + Phosphate  (cytosol)
   Genes: WP_012802574.1 or WP_012802639.1

5. Dihydrofolate reductase (DHFR), EC 1.5.1.3
   7,8-Dihydrofolate + H+ + Nicotinamide adenine dinucleotide phosphate - reduced <-> Nicotinamide adenine dinucleotide phosphate + 5,6,7,8-Tetrahydrofolate  (cytosol)

6. 1-deoxy-D-xylulose 5-phosphate synthase (DXPS), EC 2.2.1.7
   Glyceraldehyde 3-phosphate + H+ + Pyruvate -> CO2 + 1-deoxy-D-xylulose 5-phosphate  (cytosol)
   Genes: WP_012802936.1

7. 1-deoxy-D-xylulose reductoisomerase (DXPRIi), EC 1.1.1.267
   1-deoxy-D-xylulose 5-phosphate + H+ + Nicotinamide adenine dinucleotide phosphate - reduced -> 2-C-methyl-D-erythritol 4-phosphate + Nicotinamide adenine dinucleotide phosphate  (cytosol)
   Genes: WP_012803465.1

8. 2-C-methyl-D-erythritol 4-phosphate cytidylyltransferase (MEPCT), EC 2.7.7.60
   2-C-methyl-D-erythritol 4-phosphate + CTP + H+ -> 4-(cytidine 5'-diphospho)-2-C-methyl-D-erythritol + Diphosphate  (cytosol)
   Genes: WP_015778862.1

9. 4-(cytidine 5'-diphospho)-2-C-methyl-D-erythritol kinase (CDPMEK), EC 2.7.1.148
   4-(cytidine 5'-diphospho)-2-C-methyl-D-erythritol + ATP -> 2-phospho-4-(cytidine 5'-diphospho)-2-C-methyl-D-erythritol + ADP + H+  (cytosol)
   Genes: WP_015778818.1

10. 2-C-methyl-D-erythritol 2,4-cyclodiphosphate synthase (MECDPS), EC 4.6.1.12
   2-phospho-4-(cytidine 5'-diphospho)-2-C-methyl-D-erythritol -> 2-C-methyl-D-erythritol 2,4-cyclodiphosphate + CMP  (cytosol)
   Genes: WP_015778861.1

11. Aspartate 1-decarboxylase (ASP1DC), EC 4.1.1.15
   L-Aspartate + H+ -> Beta-Alanine + CO2  (cytosol)

12. Pantothenate synthase (PANTS), EC 6.3.2.1
   Beta-Alanine + ATP + (R)-Pantoate -> AMP + H+ + (R)-Pantothenate + Diphosphate  (cytosol)
   Genes: WP_012803083.1

13. Pantothenate kinase (PNTK), EC 2.7.1.33
   ATP + (R)-Pantothenate -> D-4'-Phosphopantothenate + ADP + H+  (cytosol)
   Genes: WP_012802644.1

14. Phosphopantothenate-cysteine ligase (PPNCL2), EC 6.3.2.5
   D-4'-Phosphopantothenate + CTP + L-Cysteine -> N-((R)-4-Phosphopantothenoyl)-L-cysteine + CMP + H+ + Diphosphate  (cytosol)
   Genes: WP_012803042.1

15. Phosphopantothenoylcysteine decarboxylase (PPCDC), EC 4.1.1.36
   N-((R)-4-Phosphopantothenoyl)-L-cysteine + H+ -> CO2 + Pantetheine 4'-phosphate  (cytosol)
   Genes: WP_012803042.1

16. Pantetheine-phosphate adenylyltransferase (PTPATi), EC 2.7.7.3
   ATP + H+ + Pantetheine 4'-phosphate -> Dephospho-CoA + Diphosphate  (cytosol)
   Genes: WP_012802968.1

17. Dephospho-CoA kinase (DPCOAK), EC 2.7.1.24
   ATP + Dephospho-CoA -> ADP + Coenzyme A + H+  (cytosol)
   Genes: WP_012802940.1

18. L-aspartate oxidase (ASPO5), EC 1.5.99
   L-Aspartate + Fumarate -> H+ + Iminoaspartate + Succinate  (cytosol)
   Genes: WP_015778894.1

19. Quinolinate synthase (QULNS), EC 2.5.1.72
   Dihydroxyacetone phosphate + Iminoaspartate -> 2 H2O + Phosphate + Quinolinate  (cytosol)

20. Nicotinate-nucleotide diphosphorylase (carboxylating) (NNDPR), EC 2.4.2.19
   2 H+ + 5-Phospho-alpha-D-ribose 1-diphosphate + Quinolinate -> CO2 + Nicotinate D-ribonucleotide + Diphosphate  (cytosol)

21. Cyclic pyranopterin monophosphate synthase (CPMPS), EC 4.1.99.18
   GTP + H2O -> Cyclic pyranopterin monophosphate + Diphosphate  (cytosol)

22. Molybdopterin synthase (MPTS)
   Cyclic pyranopterin monophosphate + Cu2+ + 2 MoaD Protein with thiocarboxylate -> 5 H+ + 2 MoaD Protein with carboxylate + Molybdopterin  (cytosol)

23. Molybdopterin synthase sulfurylase (MPTSS)
   ATP + H+ + MoaD Protein with carboxylate -> MoaD Protein with bound AMP + Diphosphate  (cytosol)
   Genes: WP_012803047.1

24. MoaD sulfuration (nadh, assumed) (MOADSUx)
   IscS with bound sulfur + MoaD Protein with bound AMP + Nicotinamide adenine dinucleotide - reduced -> AMP + IscS sulfur acceptor protein + MoaD Protein with thiocarboxylate + Nicotinamide adenine dinucleotide  (cytosol)

25. ISC Cysteine desulfuration (ICYSDS)
   L-Cysteine + IscS sulfur acceptor protein -> L-Alanine + IscS with bound sulfur  (cytosol)
   Genes: WP_012803092.1

26. Alanine transaminase (ALATA_L2)
   L-Alanine + Pyridoxal 5'-phosphate -> Pyridoxamine 5'-phosphate + Pyruvate  (cytosol)
   Genes: WP_015778762.1

27. Pyridoxamine 5'-phosphate oxidase (PYAM5PO), EC 1.4.3.5
   H2O + O2 + Pyridoxamine 5'-phosphate -> Hydrogen peroxide + Ammonium + Pyridoxal 5'-phosphate  (cytosol)

28. D-alanine transaminase (ALATA_D2)
   D-Alanine + Pyridoxal 5'-phosphate -> Pyridoxamine 5'-phosphate + Pyruvate  (cytosol)
   Genes: WP_015778762.1

29. Pyridoxal 5-phosphate phosphatase (PYDXPP), EC 3.1.3.74
   H2O + Pyridoxal 5'-phosphate -> Phosphate + Pyridoxal  (cytosol)

30. Pyridoxal kinase (PYDXK), EC 2.7.1.35
   ATP + Pyridoxal -> ADP + H+ + Pyridoxal 5'-phosphate  (cytosol)
   Genes: WP_012802757.1

31. Molybdopterin adenylyltransferase (MPTAT), EC 2.7.7.75
   ATP + H+ + Molybdopterin -> Adenylated molybdopterin + Diphosphate  (cytosol)
   Genes: WP_012802571.1

32. Bis-molybdenum cofactor synthase (BMOCOS)
   Molybdenum cofactor + Adenylated molybdopterin -> AMP + Bis-molybdenum cofactor + Cu2+  (cytosol)
   Genes: WP_012802570.1 or WP_012803398.1

33. Bis-molybdopterin guanine dinucleotide synthase (single GDP) (BMOGDS1)
   Bis-molybdenum cofactor + GTP + H+ -> Bis-molybdopterin mono-guanine dinucleotide + Diphosphate  (cytosol)
   Genes: WP_015778875.1

34. Bis-molybdopterin guanine dinucleotide synthase (BMOGDS2)
   Bis-molybdopterin mono-guanine dinucleotide + GTP + H+ -> Bis-molybdopterin guanine dinucleotide + Diphosphate  (cytosol)
   Genes: WP_015778875.1

35. Molybdenum cofactor synthase (MOCOS)
   2 H+ + Molybdate + Adenylated molybdopterin -> AMP + Cu2+ + H2O + Molybdenum cofactor  (cytosol)
   Genes: WP_012802570.1 or WP_012803398.1

36. 1-hydroxy-2-methyl-2-(E)-butenyl 4-diphosphate reductase (dmpp) (DMPPS), EC 1.17.1.2
   H+ + 1-hydroxy-2-methyl-2-(E)-butenyl 4-diphosphate + Nicotinamide adenine dinucleotide - reduced -> Dimethylallyl diphosphate + H2O + Nicotinamide adenine dinucleotide  (cytosol)
   Genes: WP_012802939.1 or WP_012803085.1

37. Dimethylallyltranstransferase (DMATT), EC 2.5.1.1
   Dimethylallyl diphosphate + Isopentenyl diphosphate -> Geranyl diphosphate + Diphosphate  (cytosol)
   Genes: WP_041225454.1

38. Geranyltranstransferase (GRTT), EC 2.5.1.10
   Geranyl diphosphate + Isopentenyl diphosphate -> Farnesyl diphosphate + Diphosphate  (cytosol)
   Genes: WP_041225454.1

39. Octaprenyl pyrophosphate synthase (OCTDPS), EC 2.5.1.90
   Farnesyl diphosphate + 5 Isopentenyl diphosphate -> All-trans-Octaprenyl diphosphate + 5 Diphosphate  (cytosol)

40. 1,4-dihydroxy-2-naphthoate octaprenyltransferase (DHNAOT)
   1,4-Dihydroxy-2-naphthoate + All-trans-Octaprenyl diphosphate -> 2-Demethylmenaquinone 8 + CO2 + H+ + Diphosphate  (cytosol)
   Genes: WP_012803127.1

41. S-adenosylmethione:2-demethylmenaquinone methyltransferase (AMMQT8_2)
   2-Demethylmenaquinone 8 + S-Adenosyl-L-methionine -> S-Adenosyl-L-homocysteine + H+ + Menaquinone 8  (cytosol)
   Genes: WP_015778728.1

42. Undecaprenyl diphosphate synthase (UDCPDPS), EC 2.5.1, 2.5.1.31, 2.5.1.
   Farnesyl diphosphate + 8 Isopentenyl diphosphate -> 8 Diphosphate + Undecaprenyl diphosphate  (cytosol)
   Genes: WP_012803467.1

43. Erythrose 4-phosphate dehydrogenase (E4PD), EC 1.2.1.72
   D-Erythrose 4-phosphate + H2O + Nicotinamide adenine dinucleotide <-> 4-Phospho-D-erythronate + 2 H+ + Nicotinamide adenine dinucleotide - reduced  (cytosol)
   Genes: WP_012803111.1

44. Erythronate 4-phosphate (4per) dehydrogenase (PERD), EC 1.1.1.290
   4-Phospho-D-erythronate + Nicotinamide adenine dinucleotide <-> H+ + Nicotinamide adenine dinucleotide - reduced + 2-Oxo-3-hydroxy-4-phosphobutanoate  (cytosol)

45. O-Phospho-4-hydroxy-L-threonine:2-oxoglutarate aminotransferase (OHPBAT), EC 2.6.1.52
   L-Glutamate + 2-Oxo-3-hydroxy-4-phosphobutanoate <-> 2-Oxoglutarate + O-Phospho-4-hydroxy-L-threonine  (cytosol)

46. 2-oxoglutarate decarboxylase (OXGDC2), EC 4.1.1.71
   2-Oxoglutarate + H+ + Thiamine diphosphate -> CO2 + Succinate semialdehyde-thiamin diphosphate anion  (cytosol)

47. 2-succinyl-6-hydroxy-2,4-cyclohexadiene 1-carboxylate synthase (SHCHCS2)
   Isochorismate + Succinate semialdehyde-thiamin diphosphate anion -> 2-Succinyl-6-hydroxy-2,4-cyclohexadiene-1-carboxylate + Pyruvate + Thiamine diphosphate  (cytosol)
   Genes: WP_083771618.1

48. O-succinylbenzoate-CoA synthase (SUCBZS), EC 4.2.1.113
   2-Succinyl-6-hydroxy-2,4-cyclohexadiene-1-carboxylate -> H2O + O-Succinylbenzoate  (cytosol)
   Genes: WP_015778937.1

49. O-succinylbenzoate-CoA ligase (SUCBZL), EC 6.2.1.26
   ATP + Coenzyme A + O-Succinylbenzoate -> AMP + Diphosphate + O-Succinylbenzoyl-CoA  (cytosol)

50. Naphthoate synthase (NPHS), EC 4.1.3.36
   O-Succinylbenzoyl-CoA -> Coenzyme A + 1,4-Dihydroxy-2-naphthoate  (cytosol)
   Genes: WP_015778938.1

51. 4-Hydroxy-L-threonine synthase (4HTHRS), EC 4.2.3.1
   H2O + O-Phospho-4-hydroxy-L-threonine -> 4-Hydroxy-L-threonine + Phosphate  (cytosol)
   Genes: WP_015778845.1

52. 4-Hydroxy-L-threonine kinase (4HTHRK), EC 2.7.1
   4-Hydroxy-L-threonine + ATP -> ADP + H+ + O-Phospho-4-hydroxy-L-threonine  (cytosol)

53. GDP diphosphokinase (GDPDPK), EC 2.7.6.5
   ATP + GDP -> AMP + H+ + Guanosine 3',5'-bis(diphosphate)  (cytosol)
   Genes: WP_012802812.1 or WP_015778920.1

54. Guanosine-3',5'-bis(diphosphate) 3'-diphosphatase (PPGPPDP), EC 3.1.7.2
   H2O + Guanosine 3',5'-bis(diphosphate) -> GDP + Diphosphate  (cytosol)
   Genes: WP_015778920.1

55. Glutathione oxidoreductase (GTHOr), EC 1.8.1.7
   Oxidized glutathione + H+ + Nicotinamide adenine dinucleotide phosphate - reduced <-> 2 Reduced glutathione + Nicotinamide adenine dinucleotide phosphate  (cytosol)

56. GTP cyclohydrolase I (GTPCI), EC 3.5.4.16
   GTP + H2O -> 2-Amino-4-hydroxy-6-(erythro-1,2,3-trihydroxypropyl)dihydropteridine triphosphate + Formate + H+  (cytosol)
   Genes: WP_015778811.1 or WP_041225644.1

57. Dihydroneopterin triphosphate pyrophosphatase (DNTPPA), EC 3.6.1.67
   2-Amino-4-hydroxy-6-(erythro-1,2,3-trihydroxypropyl)dihydropteridine triphosphate + H2O -> Dihydroneopterin monophosphate + H+ + Diphosphate  (cytosol)
   Genes: WP_015778731.1 or WP_041225191.1

58. Dihydroneopterin monophosphate dephosphorylase (DNMPPA), EC 3.6.1.-
   Dihydroneopterin monophosphate + H2O -> Dihydroneopterin + Phosphate  (cytosol)
   Genes: WP_041225191.1

59. Dihydroneopterin aldolase reversible (DHNPA2r), EC 4.1.2.25
   Dihydroneopterin <-> 6-hydroxymethyl dihydropterin + Glycolaldehyde  (cytosol)
   Genes: WP_012803315.1

60. 6-hydroxymethyl-dihydropterin pyrophosphokinase (HPPK2), EC 2.7.6.3
   6-hydroxymethyl dihydropterin + ATP -> 6-hydroxymethyl-dihydropterin pyrophosphate + AMP + H+  (cytosol)

61. GTP diphosphokinase (GTPDPK), EC 2.7.6.5
   ATP + GTP -> AMP + Guanosine 3'-diphosphate 5'-triphosphate + H+  (cytosol)
   Genes: WP_012802812.1

62. Guanosine 3'-diphosphate 5'-triphosphate 3'-diphosphatase (GDPTPDP), EC 3.1.7.2
   Guanosine 3'-diphosphate 5'-triphosphate + H2O -> GTP + Diphosphate  (cytosol)
   Genes: WP_015778920.1

63. Hydroxyethylthiazole kinase (HETZK), EC 2.7.1.50
   4-Methyl-5-(2-hydroxyethyl)-thiazole + ATP -> 4-Methyl-5-(2-phosphoethyl)-thiazole + ADP + H+  (cytosol)
   Genes: WP_012803319.1

64. Thiamine-phosphate diphosphorylase (TMPPP), EC 2.5.1.3
   2-Methyl-4-amino-5-hydroxymethylpyrimidine diphosphate + 4-Methyl-5-(2-phosphoethyl)-thiazole + H+ -> Diphosphate + Thiamin monophosphate  (cytosol)
   Genes: WP_083771581.1

65. Thiamine-phosphate kinase (TMPK), EC 2.7.4.16
   ATP + Thiamin monophosphate -> ADP + Thiamine diphosphate  (cytosol)

66. Hydroxymethylpyrimidine kinase (ATP) (HMPK1), EC 2.7.1.49
   4-Amino-5-hydroxymethyl-2-methylpyrimidine + ATP -> 4-Amino-2-methyl-5-phosphomethylpyrimidine + ADP + H+  (cytosol)
   Genes: WP_012802757.1 or WP_041225588.1

67. Phosphomethylpyrimidine kinase (PMPK), EC 2.7.4.7
   4-Amino-2-methyl-5-phosphomethylpyrimidine + ATP -> 2-Methyl-4-amino-5-hydroxymethylpyrimidine diphosphate + ADP  (cytosol)
   Genes: WP_012802757.1 or WP_041225588.1

68. Isochorismate synthase (ICHORS), EC 5.4.4.2
   Chorismate <-> Isochorismate  (cytosol)
   Genes: WP_015778941.1

69. 1-hydroxy-2-methyl-2-(E)-butenyl 4-diphosphate reductase (ipdp) (IPDPS), EC 1.17.1.2
   H+ + 1-hydroxy-2-methyl-2-(E)-butenyl 4-diphosphate + Nicotinamide adenine dinucleotide - reduced -> H2O + Isopentenyl diphosphate + Nicotinamide adenine dinucleotide  (cytosol)
   Genes: WP_012802939.1 or WP_012803085.1

70. 3-methyl-2-oxobutanoate hydroxymethyltransferase (MOHMT), EC 2.1.2.11
   3-Methyl-2-oxobutanoate + H2O + 5,10-Methylenetetrahydrofolate -> 2-Dehydropantoate + 5,6,7,8-Tetrahydrofolate  (cytosol)

71. 2-dehydropantoate 2-reductase (DPR), EC 1.1.1.169
   2-Dehydropantoate + H+ + Nicotinamide adenine dinucleotide phosphate - reduced -> Nicotinamide adenine dinucleotide phosphate + (R)-Pantoate  (cytosol)
   Genes: WP_012803271.1

72. NAD diphosphatase (NADDP), EC 3.6.1.9
   H2O + Nicotinamide adenine dinucleotide -> AMP + 2 H+ + NMN  (cytosol)
   Genes: WP_012802884.1

73. Nicotinamide-nucleotide adenylyltransferase (NMNAT), EC 2.7.7.18
   ATP + H+ + NMN -> Nicotinamide adenine dinucleotide + Diphosphate  (cytosol)
   Genes: WP_012803004.1

74. NAD kinase (NADK), EC 2.7.1.23
   ATP + Nicotinamide adenine dinucleotide -> ADP + H+ + Nicotinamide adenine dinucleotide phosphate  (cytosol)
   Genes: WP_012803343.1

75. NAD synthase (nh3) (NADS1), EC 6.3.1.5
   ATP + Deamino-NAD+ + Ammonium -> AMP + H+ + Nicotinamide adenine dinucleotide + Diphosphate  (cytosol)
   Genes: WP_015778721.1

76. Nicotinamidase (NNAM), EC 3.5.1.19
   H2O + Nicotinamide -> Nicotinate + Ammonium  (cytosol)
   Genes: WP_012803201.1

77. Nicotinic acid mononucleotide pyrophosphorylase (NAMNPP), EC 6.3.4.21
   ATP + H2O + Nicotinate + 5-Phospho-alpha-D-ribose 1-diphosphate -> ADP + Nicotinate D-ribonucleotide + Phosphate + Diphosphate  (cytosol)
   Genes: WP_012803302.1

78. Riboflavin kinase (RBFK), EC 2.7.1.26
   ATP + Riboflavin -> ADP + FMN + H+  (cytosol)
   Genes: WP_012802666.1 or WP_012803192.1

79. FMN adenylyltransferase (FMNAT), EC 2.7.7.2
   ATP + FMN + H+ -> Flavin adenine dinucleotide oxidized + Diphosphate  (cytosol)
   Genes: WP_012803192.1

80. Coproporphyrinogen oxidase (O2 required) (CPPPGO), EC 1.3.3.3
   Coproporphyrinogen III + 2 H+ + O2 -> 2 CO2 + 2 H2O + Protoporphyrinogen IX  (cytosol)
   Genes: WP_012803162.1

81. Protoporphyrinogen oxidase (aerobic) (PPPGO), EC 1.3.3.4
   1.5 O2 + Protoporphyrinogen IX -> 3 H2O + Protoporphyrin  (cytosol)
   Genes: WP_012803277.1

82. Ferrochelatase (FCLT), EC 4.99.1.1
   Fe2+ + Protoporphyrin -> 2 H+ + Protoheme  (cytosol)
   Genes: WP_012803041.1

83. Glutamate-1-semialdehyde aminotransferase (G1SAT), EC 5.4.3.8
   L-Glutamate 1-semialdehyde <-> 5-Amino-4-oxopentanoate  (cytosol)
   Genes: WP_015778778.1

84. Porphobilinogen synthase (PPBNGS), EC 4.2.1.24
   2 5-Amino-4-oxopentanoate -> H+ + 2 H2O + Porphobilinogen  (cytosol)
   Genes: WP_015778781.1

85. Hydroxymethylbilane synthase (HMBS), EC 4.3.1.8
   H2O + 4 Porphobilinogen -> Hydroxymethylbilane + 4 Ammonium  (cytosol)
   Genes: WP_015778784.1

86. Uroporphyrinogen-III synthase (UPP3S), EC 4.2.1.75
   Hydroxymethylbilane -> H2O + Uroporphyrinogen III  (cytosol)
   Genes: WP_015778783.1

87. Uroporphyrinogen methyltransferase (UPP3MT), EC 2.1.1.107
   2 S-Adenosyl-L-methionine + Uroporphyrinogen III -> 2 S-Adenosyl-L-homocysteine + Dihydrosirohydrochlorin + H+  (cytosol)
   Genes: WP_015778783.1 or WP_015778786.1

88. Sirohydrochlorin dehydrogenase (NAD) (SHCHD2), EC 1.3.1.76
   Dihydrosirohydrochlorin + Nicotinamide adenine dinucleotide -> H+ + Nicotinamide adenine dinucleotide - reduced + Sirohydrochlorin  (cytosol)
   Genes: WP_015778786.1

89. Sirohydrochlorin ferrochelatase (SHCHF), EC 4.99.1.4
   Fe2+ + Sirohydrochlorin -> 3 H+ + Siroheme  (cytosol)
   Genes: WP_015778786.1

90. Uroporphyrinogen decarboxylase (uroporphyrinogen III) (UPPDC1), EC 4.1.1.37
   4 H+ + Uroporphyrinogen III -> 4 CO2 + Coproporphyrinogen III  (cytosol)

91. Glutamyl-tRNA reductase (GLUTRR), EC 1.2.1.70
   L-Glutamyl-tRNA(Glu) + H+ + Nicotinamide adenine dinucleotide phosphate - reduced -> L-Glutamate 1-semialdehyde + Nicotinamide adenine dinucleotide phosphate + TRNA (Glu)  (cytosol)
   Genes: WP_015778785.1

92. Glutamyl-tRNA synthetase (GLUTRS), EC 6.1.1.24
   ATP + L-Glutamate + TRNA (Glu) -> AMP + L-Glutamyl-tRNA(Glu) + Diphosphate  (cytosol)
   Genes: WP_012803125.1 or WP_012803235.1